Lactobacillus salivarius strain CICC 23174 (Tjmoutinho/Lactobacillus): Histidine metabolism
Organism: Ligilactobacillus salivarius
4 reactions and 4 genes.
The model file names no subsystems; reactions are grouped by the subsystem or pathway that their identifiers have in BiGG, VMH, KEGG or MetaCyc, so a group may be only a fragment of its pathway.

1. N-Formyl-L-aspartate amidohydrolase (rxn00376_c), EC 3.5.1.15, 3.5.1.8
   H2O + N-Formyl-L-aspartate <-> L-Aspartate + Formate  (cytosol)
   Genes: 1624__SBML_DOT'SBML_DOT__peg_._655

2. N-Formimino-L-glutamate formiminohydrolase (rxn01639_c), EC 3.5.3.8
   L-Glutamate + Formamide -> H2O + N-Formimino-L-glutamate  (cytosol)
   Genes: 1624__SBML_DOT'SBML_DOT__peg_._1443

3. 5-Formiminotetrahydrofolate:L-glutamate N-formiminotransferase (rxn01641_c), EC 2.1.2.5
   L-Glutamate + 5-Formiminotetrahydrofolate <-> Tetrahydrofolate + N-Formimino-L-glutamate  (cytosol)
   Genes: 1624__SBML_DOT'SBML_DOT__peg_._1500

4. D-erythro-1-(Imidazol-4-yl)glycerol 3-phosphate hydro-lyase (rxn02473_c), EC 4.2.1.19
   D-erythro-imidazol-glycerol-phosphate -> H2O + imidazole acetol-phosphate  (cytosol)
   Genes: 1624__SBML_DOT'SBML_DOT__peg_._413

Genes: 1624__SBML_DOT'SBML_DOT__peg_._655, 1624__SBML_DOT'SBML_DOT__peg_._1443, 1624__SBML_DOT'SBML_DOT__peg_._413, 1624__SBML_DOT'SBML_DOT__peg_._1500